Biosynthesis of nucleotide sugars - Chiloscyllium plagiosum (whitespotted bambooshark)
KEGG pathway cpla01250
Organism: Chiloscyllium plagiosum (whitespotted bambooshark) (Eukaryotes > Animals > other Vertebrates > Cartilaginous fishes)
The steps and any description are KEGG's general ones. This genome's genes are matched to them by orthology.
Class: Pathway map

CMP-Neu5Ac/Neu5Gc biosynthesis, animals, UDP-GlcNAc => CMP-Neu5Ac => CMP-Neu5Gc (module M00955, complete in this genome):
1. UDP-N-acetyl-alpha-D-glucosamine => N-Acetyl-D-mannosamine. UDP-N-acetyl-alpha-D-glucosamine + H2O <=> N-Acetyl-D-mannosamine + UDP (R00414, EC 3.2.1.183). Catalysed by bifunctional UDP-N-acetylglucosamine 2-epimerase / N-acetylmannosamine kinase: gne (122539557).
2. N-Acetyl-D-mannosamine => N-Acetyl-D-mannosamine 6-phosphate. ATP + N-Acetyl-D-mannosamine <=> ADP + N-Acetyl-D-mannosamine 6-phosphate (R02705, EC 2.7.1.60). Catalysed by bifunctional UDP-N-acetylglucosamine 2-epimerase / N-acetylmannosamine kinase: gne.
3. N-Acetyl-D-mannosamine 6-phosphate => N-Acetylneuraminate 9-phosphate. N-Acetylneuraminate 9-phosphate + Orthophosphate <=> N-Acetyl-D-mannosamine 6-phosphate + Phosphoenolpyruvate + H2O (R04435, EC 2.5.1.56, 2.5.1.57). Catalysed by sialic acid synthase: nansa (122539555), 122547124.
4. N-Acetylneuraminate 9-phosphate => N-Acetylneuraminate. N-Acetylneuraminate 9-phosphate + H2O <=> N-Acetylneuraminate + Orthophosphate (R01805, EC 3.1.3.29). Catalysed by N-acylneuraminate-9-phosphatase: nanp (122548481).
5. N-Acetylneuraminate <=> CMP-N-acetylneuraminate. CTP + N-Acetylneuraminate <=> Diphosphate + CMP-N-acetylneuraminate (R01117, EC 2.7.7.43). Catalysed by N-acylneuraminate/3-deoxy-D-glycero-D-galacto-nononate cytidylyltransferase: cmasa (122561587).
6. CMP-N-acetylneuraminate <=> CMP-N-glycoloylneuraminate. Reaction R01115. No gene is listed for this step.

UDP-GlcNAc biosynthesis, eukaryotes, Fru-6P => UDP-GlcNAc (module M00892, complete in this genome):
1. D-Fructose 6-phosphate => D-Glucosamine 6-phosphate. L-Glutamine + D-Fructose 6-phosphate <=> L-Glutamate + D-Glucosamine 6-phosphate (R00768, EC 2.6.1.16). Catalysed by glutamine---fructose-6-phosphate transaminase (isomerizing): 122541799, gfpt1 (122543054), 122556643.
2. D-Glucosamine 6-phosphate => N-Acetyl-D-glucosamine 6-phosphate. Acetyl-CoA + D-Glucosamine 6-phosphate <=> CoA + N-Acetyl-D-glucosamine 6-phosphate (R02058, EC 2.3.1.4). Catalysed by glucosamine-phosphate N-acetyltransferase: gnpnat1 (122553608).
3. N-Acetyl-D-glucosamine 6-phosphate <=> N-Acetyl-alpha-D-glucosamine 1-phosphate (R08193, EC 5.4.2.3). Catalysed by phosphoacetylglucosamine mutase: pgm3 (122552937).
4. N-Acetyl-alpha-D-glucosamine 1-phosphate => UDP-N-acetyl-alpha-D-glucosamine. UTP + N-Acetyl-alpha-D-glucosamine 1-phosphate <=> Diphosphate + UDP-N-acetyl-alpha-D-glucosamine (R00416, EC 2.7.7.23). Catalysed by UDP-N-acetylglucosamine/UDP-N-acetylgalactosamine diphosphorylase: uap1 (122554581), uap1l1 (122564703).

UDP-Glc biosynthesis, Glc => UDP-Glc (module M00549, complete in this genome):
1. alpha-D-Glucose => alpha-D-Glucose 6-phosphate. ATP + alpha-D-Glucose <=> ADP + alpha-D-Glucose 6-phosphate (R01786, EC 2.7.1.1, 2.7.1.2). Catalysed by hexokinase: 122542992, hk1 (122544107), 122544108, 122556769; glucokinase: gck (122543099).
2. alpha-D-Glucose 6-phosphate => D-Glucose 1-phosphate. D-Glucose 1-phosphate <=> alpha-D-Glucose 6-phosphate (R00959, EC 5.4.2.2). Catalysed by phosphoglucomutase: pgm1 (122554434); phosphoglucomutase / phosphopentomutase: pgm2 (122551383).
3. D-Glucose 1-phosphate => UDP-glucose. UTP + D-Glucose 1-phosphate <=> Diphosphate + UDP-glucose (R00289, EC 2.7.7.9). Catalysed by UTP--glucose-1-phosphate uridylyltransferase: ugp2b (122553138).

GDP-Man biosynthesis, Man => GDP-Man (module M01015, complete in this genome):
1. D-Mannose => D-Mannose 6-phosphate. ATP + D-Mannose <=> ADP + D-Mannose 6-phosphate (R01326, EC 2.7.1.1). Catalysed by hexokinase: 122542992, hk1, 122544108, 122556769.
2. D-Mannose 6-phosphate <=> D-Mannose 1-phosphate (R01818, EC 5.4.2.8). Catalysed by phosphomannomutase: 122542026, pmm2 (122560683).
3. D-Mannose 1-phosphate => GDP-mannose. GTP + D-Mannose 1-phosphate <=> Diphosphate + GDP-mannose (R00885, EC 2.7.7.13). Catalysed by mannose-1-phosphate guanylyltransferase: gmppaa (122551860), gmppb (122559130).

UDP-Gal biosynthesis, Gal => UDP-Gal (module M00554, complete in this genome):
1. alpha-D-Galactose => alpha-D-Galactose 1-phosphate. ATP + alpha-D-Galactose <=> ADP + alpha-D-Galactose 1-phosphate (R01092, EC 2.7.1.6). Catalysed by galactokinase: galk1 (122561955).
2. alpha-D-Galactose 1-phosphate => UDP-alpha-D-galactose. UDP-glucose + alpha-D-Galactose 1-phosphate <=> D-Glucose 1-phosphate + UDP-alpha-D-galactose (R00955, EC 2.7.7.12). Catalysed by UDPglucose--hexose-1-phosphate uridylyltransferase: galt (122543790).

GDP-L-Fuc biosynthesis, GDP-Man => GDP-L-Fuc (module M01016, complete in this genome):
1. GDP-mannose => GDP-4-dehydro-6-deoxy-D-mannose. GDP-mannose <=> GDP-4-dehydro-6-deoxy-D-mannose + H2O (R00888, EC 4.2.1.47). Catalysed by GDPmannose 4,6-dehydratase: gmds (122564465).
2. GDP-4-dehydro-6-deoxy-D-mannose => GDP-L-fucose. GDP-L-fucose + NADP+ <=> GDP-4-dehydro-6-deoxy-D-mannose + NADPH + H+ (R05692, EC 1.1.1.271). Catalysed by GDP-L-fucose synthase: gfus.1 (122550176).

GDP-L-Fuc biosynthesis, L-Fuc => GDP-L-Fuc (module M01001, complete in this genome):
1. L-Fucose => L-Fucose 1-phosphate. ATP + L-Fucose <=> ADP + L-Fucose 1-phosphate (R03161, EC 2.7.1.52). Catalysed by fucokinase: fcsk (122558639).
2. L-Fucose 1-phosphate => GDP-L-fucose. GTP + L-Fucose 1-phosphate <=> Diphosphate + GDP-L-fucose (R01951, EC 2.7.7.30). Catalysed by fucose-1-phosphate guanylyltransferase: fpgt (122554092).

UDP-Xyl/L-Ara biosynthesis, UDP-Glc => UDP-Xyl => UDP-L-Ala (module M00997, partly present):
1. UDP-glucose => UDP-glucuronate. UDP-glucose + H2O + 2 NAD+ <=> UDP-glucuronate + 2 NADH + 2 H+ (R00286, EC 1.1.1.22). Catalysed by UDPglucose 6-dehydrogenase: ugdh (122551159), 122556434.
2. UDP-glucuronate => UDP-D-xylose. UDP-glucuronate <=> UDP-D-xylose + CO2 (R01384, EC 4.1.1.35). Catalysed by UDP-glucuronate decarboxylase: uxs1 (122550673).
3. UDP-D-xylose <=> UDP-L-arabinose. Reaction R01473. No gene is listed for this step.

UDP-GlcA biosynthesis, myo-inositol => GlcA => UDP-GlcA (module M00994, partly present):
1. myo-Inositol => D-Glucuronate. myo-Inositol + Oxygen <=> D-Glucuronate + H2O (R01184, EC 1.13.99.1). Catalysed by inositol oxygenase: miox (122561768).
2. D-Glucuronate => D-Glucuronate 1-phosphate. ATP + D-Glucuronate <=> ADP + D-Glucuronate 1-phosphate (R01476, EC 2.7.1.43). Catalysed by glucuronokinase: gkup (122540601).
3. D-Glucuronate 1-phosphate => UDP-glucuronate. Reaction R01381. No gene is listed for this step.

Further reactions:
- D-Fructose 6-phosphate <=> D-Mannose 6-phosphate. D-Mannose 6-phosphate <=> D-Fructose 6-phosphate (R00772, EC 5.3.1.8). Catalysed by mannose-6-phosphate isomerase: mpi (122542528).
- N-Acetyl-alpha-D-galactosamine 1-phosphate => UDP-N-acetyl-D-galactosamine. UTP + N-Acetyl-alpha-D-galactosamine 1-phosphate <=> Diphosphate + UDP-N-acetyl-D-galactosamine (R10183, EC 2.7.7.83). Catalysed by UDP-N-acetylglucosamine/UDP-N-acetylgalactosamine diphosphorylase: uap1, uap1l1.
- D-Mannose 6-phosphate => 3-Deoxy-D-glycero-D-galacto-non-2-ulopyranosonate 9-phosphate. Phosphoenolpyruvate + D-Mannose 6-phosphate + H2O <=> 3-Deoxy-D-glycero-D-galacto-non-2-ulopyranosonate 9-phosphate + Orthophosphate (R11439, EC 2.5.1.132). Catalysed by sialic acid synthase: nansa, 122547124.
- 3-Deoxy-D-glycero-D-galacto-non-2-ulopyranosonate => CMP-3-deoxy-D-glycero-D-galacto-non-2-ulopyranosonate. CTP + 3-Deoxy-D-glycero-D-galacto-non-2-ulopyranosonate <=> Diphosphate + CMP-3-deoxy-D-glycero-D-galacto-non-2-ulopyranosonate (R11441, EC 2.7.7.92). Catalysed by N-acylneuraminate/3-deoxy-D-glycero-D-galacto-nononate cytidylyltransferase: cmasa.
- N-Acetyl-D-glucosamine => N-Acetyl-D-glucosamine 6-phosphate. ATP + N-Acetyl-D-glucosamine <=> ADP + N-Acetyl-D-glucosamine 6-phosphate (R01201, EC 2.7.1.59). Catalysed by N-acetylglucosamine kinase: nagk (122550553).
- UDP-glucose <=> UDP-alpha-D-galactose (R00291, EC 5.1.3.2). Catalysed by UDP-glucose 4-epimerase: gale (122563688).
- alpha-D-Glucose 6-phosphate <=> D-Fructose 6-phosphate (R13199, EC 5.3.1.9). Catalysed by glucose-6-phosphate isomerase: gpib (122558199).
- D-Fructose => D-Fructose 6-phosphate. ATP + D-Fructose <=> ADP + D-Fructose 6-phosphate (R00760, EC 2.7.1.1). Catalysed by hexokinase: 122542992, hk1, 122544108, 122556769.
- D-Glucosamine => D-Glucosamine 6-phosphate. ATP + D-Glucosamine <=> ADP + D-Glucosamine 6-phosphate (R01961, EC 2.7.1.1). Catalysed by hexokinase: 122542992, hk1, 122544108, 122556769.
- N-Acetyl-D-galactosamine => N-Acetyl-alpha-D-galactosamine 1-phosphate. N-Acetyl-D-galactosamine + ATP <=> N-Acetyl-alpha-D-galactosamine 1-phosphate + ADP (R08967, EC 2.7.1.157). Catalysed by N-acetylgalactosamine kinase: galk2 (122540998).

Modules complete in this genome:
- UDP-Glc biosynthesis, Glc => UDP-Glc (M00549)
- UDP-Gal biosynthesis, Gal => UDP-Gal (M00554)
- UDP-GlcNAc biosynthesis, eukaryotes, Fru-6P => UDP-GlcNAc (M00892)
- CMP-Neu5Ac/Neu5Gc biosynthesis, animals, UDP-GlcNAc => CMP-Neu5Ac => CMP-Neu5Gc (M00955)
- GDP-L-Fuc biosynthesis, GDP-Man => GDP-L-Fuc (M01016)
- UDP-GlcNAc biosynthesis, GlcNAc => UDP-GlcNAc (M01003)
- GDP-Man biosynthesis, Man => GDP-Man (M01015)
- GDP-L-Fuc biosynthesis, L-Fuc => GDP-L-Fuc (M01001)
- GDP-Man biosynthesis, Fru-6P => GDP-Man (M01000)
